Inositol phosphate metabolism in Streptomyces coelicolor A3(2)
Subsystem of iKS1317 (SysBioChalmers/Sco-GEM), a genome-scale metabolic model of Streptomyces coelicolor A3(2). It holds 20 reactions and 7 genes.
The model file names no subsystems; reactions are grouped by the subsystem or pathway that their identifiers have in BiGG, VMH, KEGG or MetaCyc, so a group may be only a fragment of its pathway.

- 2-Inosose ⇌ H2O + 3,5/4-trihydroxycyclohexa-1,2-dione in the cytoplasm. inosose 2,3-dehydratase (EC 4.2.1.44), encoded by SC8F11.08 [SCO6982].
- H2O + 3,5/4-trihydroxycyclohexa-1,2-dione ⇌ 5-Deoxy glucuronic acid + H+ in the cytoplasm. 3D-(3,5/4)-trihydroxycyclohexane-1,2-dione hydrolase (EC 3.7.1.22), encoded by SCO6975.
- 5-Deoxy glucuronic acid ⇌ 2-Deoxy-5-keto-D-gluconic acid in the cytoplasm. 5-Deoxy glucuronate isomerase (EC 5.3.1.30), encoded by SC8F11.02c [SCO6976].
- D-Glucose 6-phosphate → 1D-myo-Inositol 1-phosphate in the cytoplasm. myo-Inositol-1-phosphate synthase (EC 5.5.1.4), encoded by SCE29.12c [SCO3243] or SCH24.21c [SCO3899] or SC3F9.08 [SCO6573].
- CDP-1,2-didodecanoylglycerol + myo-Inositol → CMP + H+ + phosphatidylinositol (didodecanoyl, n-C12:0) in the cytoplasm. Phosphatidylinositol synthase (n-C12:0), encoded by SCL2.17c [SCO1527].
- CDP-1,2-ditetradecanoylglycerol + myo-Inositol → CMP + H+ + phosphatidylinositol (ditetradecanoyl, n-C14:0) in the cytoplasm. Phosphatidylinositol synthase (n-C14:0), encoded by SCL2.17c [SCO1527].
- CDP-1,2-ditetradec-7-enoylglycerol + myo-Inositol → CMP + H+ + phosphatidylinositol (ditetradec-7-enoyl, n-C14:1) in the cytoplasm. Phosphatidylinositol synthase (n-C14:1), encoded by SCL2.17c [SCO1527].
- CDP-1,2-dipentadecanoylglycerol + myo-Inositol → CMP + H+ + phosphatidylinositol (dipentadecanoyl, n-C15:0) in the cytoplasm. Phosphatidylinositol synthase (n-C15:0), encoded by SCL2.17c [SCO1527].
- CDP-1,2-dihexadecanoylglycerol + myo-Inositol → CMP + H+ + phosphatidylinositol (dihexadecanoyl, n-C16:0) in the cytoplasm. Phosphatidylinositol synthase (n-C16:0), encoded by SCL2.17c [SCO1527].
- CDP-1,2-dihexadec-9-enoylglycerol + myo-Inositol → CMP + H+ + phosphatidylinositol (dihexadec-9enoyl, n-C16:1) in the cytoplasm. Phosphatidylinositol synthase (n-C16:1), encoded by SCL2.17c [SCO1527].
- CDP-1,2-diheptadecanoylglycerol + myo-Inositol → CMP + H+ + phosphatidylinositol (diheptadecanoyl, n-C17:0) in the cytoplasm. Phosphatidylinositol synthase (n-C17:0), encoded by SCL2.17c [SCO1527].
- CDP-1,2-dioctadecanoylglycerol + myo-Inositol → CMP + H+ + phosphatidylinositol (dioctadecanoyl, n-C18:0) in the cytoplasm. Phosphatidylinositol synthase (n-C18:0), encoded by SCL2.17c [SCO1527].
- CDP-1,2-dioctadec-11-enoylglycerol + myo-Inositol → CMP + H+ + phosphatidylinositol (dioctadec-11-enoyl, n-C18:1) in the cytoplasm. Phosphatidylinositol synthase (n-C18:1), encoded by SCL2.17c [SCO1527].
- CDP-1,2-diante-isopentadecanoylglycerol + myo-Inositol → CMP + H+ + phosphatidylinositol (diante-isopentadecanoyl, ante-iso-C15:0) in the cytoplasm. Phosphatidylinositol synthase (ante-iso-C15:0), encoded by SCL2.17c [SCO1527].
- CDP-1,2-diante-isoheptadecanoylglycerol + myo-Inositol → CMP + H+ + phosphatidylinositol (diante-isoheptadecanoyl, ante-iso-C17:0) in the cytoplasm. Phosphatidylinositol synthase (ante-iso-C17:0), encoded by SCL2.17c [SCO1527].
- CDP-1,2-diisotetradecanoylglycerol + myo-Inositol → CMP + H+ + phosphatidylinositol (diisotetradecanoyl, iso-C14:0) in the cytoplasm. Phosphatidylinositol synthase (iso-C14:0), encoded by SCL2.17c [SCO1527].
- CDP-1,2-diisopentadecanoylglycerol + myo-Inositol → CMP + H+ + phosphatidylinositol (diisopentadecanoyl, iso-C15:0) in the cytoplasm. Phosphatidylinositol synthase (iso-C15:0), encoded by SCL2.17c [SCO1527].
- CDP-1,2-diisohexadecanoylglycerol + myo-Inositol → CMP + H+ + phosphatidylinositol (diisohexadecanoyl, iso-C16:0) in the cytoplasm. Phosphatidylinositol synthase (iso-C16:0), encoded by SCL2.17c [SCO1527].
- CDP-1,2-diisoheptadecanoylglycerol + myo-Inositol → CMP + H+ + phosphatidylinositol (diisoheptadecanoyl, iso-C17:0) in the cytoplasm. Phosphatidylinositol synthase (iso-C17:0), encoded by SCL2.17c [SCO1527].
- CDP-1,2-diisooctadecanoylglycerol + myo-Inositol → CMP + H+ + phosphatidylinositol (diisooctadecanoyl, iso-C18:0) in the cytoplasm. Phosphatidylinositol synthase (iso-C18:0), encoded by SCL2.17c [SCO1527].